76123.5 (emmamglass/ProbioticsAndWomensHealth): Transport
Organism: Hoylesella enoeca
43 reactions.
The model file names no subsystems; reactions are grouped by the subsystem or pathway that their identifiers have in BiGG, VMH, KEGG or MetaCyc, so a group may be only a fragment of its pathway.

- 2 H+ [extracellular] + 2 L-Cysteine [extracellular] ⇌ 2 H+ [cytosol] + 2 L-Cysteine [cytosol]. Cotransport of L-cysteine and H+, no gene assigned.
- Nitrite [extracellular] + H+ [extracellular] ⇌ H+ [cytosol] + Nitrite [cytosol]. Nitrite Transport In Via Proton Symport, Reversible, no gene assigned.
- Folate [extracellular] ⇌ Folate [cytosol]. Folate Transport (Plasma Membrane), no gene assigned.
- 2 L-Methionine [extracellular] + 2 H+ [extracellular] ⇌ 2 L-Methionine [cytosol] + 2 H+ [cytosol]. Cotransport of L-methionine and H+, no gene assigned.
- 2 L-Alanine [extracellular] + 2 H+ [extracellular] ⇌ 2 L-Alanine [cytosol] + 2 H+ [cytosol]. Cotransport of L-alanine and H+, no gene assigned.
- Trithionate [extracellular] + Menaquinol 8 [extracellular] ⇌ Menaquinone 8 [cytosol] + Sulfite [cytosol] + H2S2O3 [cytosol]. Trithionate Reductase, no gene assigned.
- 2 L-Histidine [extracellular] + 2 H+ [extracellular] ⇌ 2 H+ [cytosol] + 2 L-Histidine [cytosol]. Cotransport of L-histidine and H+, no gene assigned.
- D-Fructose [extracellular] ⇌ D-Fructose [cytosol]. D-fructose transport via diffusion (extracellular to periplasm), no gene assigned.
- Pyridoxol [extracellular] ⇌ Pyridoxol [cytosol]. Vitamin B6 Transport (Plasma Membrane), no gene assigned.
- L-Proline [extracellular] + H2O [extracellular] + ATP [cytosol] → ADP [cytosol] + Phosphate [cytosol] + H+ [cytosol] + L-Proline [cytosol]. Nonpolar-Amino-Acid-Transporting Atpase (EC 3.6.3.22), no gene assigned.
- Ca2+ [extracellular] + H2O [extracellular] + ATP [cytosol] ⇌ ADP [cytosol] + Phosphate [cytosol] + Ca2+ [cytosol] + H+ [cytosol]. calcium efflux  via ABC system (EC 3.6.3.-, 3.6.3.8, 7.2.2.h), no gene assigned.
- L-Tryptophan [extracellular] ⇌ L-Tryptophan [cytosol]. tryptophan uptake, no gene assigned.
- Oxaloacetate [extracellular] + H+ [extracellular] + 2 Na+ [extracellular] ⇌ CO2 [cytosol] + Pyruvate [cytosol] + 2 Na+ [cytosol]. Oxaloacetate Decarboxylase (na pump), no gene assigned.
- D-mannose-6-phosphate [extracellular] + H+ [extracellular] ⇌ H+ [cytosol] + D-mannose-6-phosphate [cytosol]. MAN6P transport in/out via proton symport, no gene assigned.
- 2 Phosphate [extracellular] + D-mannose-6-phosphate [extracellular] ⇌ 2 Phosphate [cytosol] + D-mannose-6-phosphate [cytosol]. Mannose-6-phosphate transport via phosphate antiport (periplasm), no gene assigned.
- Nicotinamide [extracellular] ⇌ Nicotinamide [cytosol]. Nicotinamide Transport, no gene assigned.
- BIOT [extracellular] + H2O [extracellular] + ATP [cytosol] → ADP [cytosol] + Phosphate [cytosol] + H+ [cytosol] + BIOT [cytosol]. Biotin ABC transporter, no gene assigned.
- Deoxycytidine [extracellular] ⇌ Deoxycytidine [cytosol]. deoxycytidine transport via diffusion (extracellular to periplasm), no gene assigned.
- 2 NADPH [cytosol] + O2 [cytosol] + 14 H+ [cytosol] → 2 H2O [extracellular] + 2 NADP [cytosol] + 12 H+ [extracellular]. Light_rxn_1, no gene assigned.
- Oxaloacetate [extracellular] + H+ [extracellular] ⇌ Oxaloacetate [cytosol] + H+ [cytosol]. oxaloacetate transport, mitochondrial, no gene assigned.
- L-Valine [extracellular] + H2O [extracellular] + ATP [cytosol] → ADP [cytosol] + Phosphate [cytosol] + H+ [cytosol] + L-Valine [cytosol]. Nonpolar-Amino-Acid-Transporting Atpase (EC 3.6.3.22), no gene assigned.
- PAN [extracellular] + Na+ [extracellular] ⇌ PAN [cytosol] + Na+ [cytosol]. Pantothenate sodium symporter (periplasm), no gene assigned.
- Mn2+ [extracellular] ⇌ Mn2+ [cytosol]. manganese transport in via permease (no H+), no gene assigned.
- Thiamin [extracellular] ⇌ Thiamin [cytosol]. Thiamine transport via diffusion (extracellular to periplasm), no gene assigned.
- H+ [extracellular] + Nitrite [extracellular] + 3 Menaquinol 8 [extracellular] → 2 H2O [cytosol] + NH3 [cytosol] + 3 Menaquinone 8 [cytosol]. nitrite Reductase (Menaquinole-8, periplasm), no gene assigned.
- L-Tyrosine [extracellular] ⇌ L-Tyrosine [cytosol]. L-tyrosine transport via diffusion (extracellular to periplasm), no gene assigned.
- Citrulline [extracellular] ⇌ Citrulline [cytosol]. TRANS-RXN-227.cm, no gene assigned.
- 2 Cl- [extracellular] + H+ [extracellular] ⇌ H+ [cytosol] + 2 Cl- [cytosol]. Chloride/Proton Antiport, no gene assigned.
- 3-Oxalomalate [extracellular] + 3 H+ [extracellular] ⇌ 3-Oxalomalate [cytosol] + 3 H+ [cytosol]. 3-Oxalomalate transport via proton symport, no gene assigned.
- 2 L-Leucine [extracellular] + 2 H+ [extracellular] ⇌ 2 H+ [cytosol] + 2 L-Leucine [cytosol]. Cotransport of L-leucine and H+, no gene assigned.
- D-Ribose [extracellular] + H2O [extracellular] + ATP [cytosol] → ADP [cytosol] + Phosphate [cytosol] + H+ [cytosol] + D-Ribose [cytosol]. Monosaccharide-Transporting Atpase (EC 3.6.3.17), no gene assigned.
- Co2+ [extracellular] ⇌ Co2+ [cytosol]. cobalt (Co+2) transport via diffusion (extracellular to periplasm), no gene assigned.
- 2 L-Phenylalanine [extracellular] + 2 H+ [extracellular] ⇌ 2 L-Phenylalanine [cytosol] + 2 H+ [cytosol]. Cotransport of L-phenylalanine and H+, no gene assigned.
- H2O [extracellular] + ATP [cytosol] + Mg [extracellular] → ADP [cytosol] + Phosphate [cytosol] + H+ [cytosol] + Mg [cytosol]. Mg2+-Importing Atpase (EC 3.6.3.2, 7.2.2.m), no gene assigned.
- Riboflavin [extracellular] ⇌ Riboflavin [cytosol]. Riboflavin permease, no gene assigned.
- 2 L-Serine [extracellular] + 2 H+ [extracellular] ⇌ 2 L-Serine [cytosol] + 2 H+ [cytosol]. Cotransport of L-serine and H+, no gene assigned.
- L-Isoleucine [extracellular] + Na+ [extracellular] ⇌ L-Isoleucine [cytosol] + Na+ [cytosol]. L-Isoleucine Transport In Via Sodium Symport, no gene assigned.
- L-Arginine [extracellular] + L-Glutamine [extracellular] ⇌ L-Arginine [cytosol] + L-Glutamine [cytosol]. sodium independent glutamine/arginine exchange, no gene assigned.
- 2 Glycine [extracellular] + 2 H+ [extracellular] ⇌ 2 Glycine [cytosol] + 2 H+ [cytosol]. Cotransport of L-glycine and H+, no gene assigned.
- L-Lysine [extracellular] + H+ [extracellular] ⇌ L-Lysine [cytosol] + H+ [cytosol]. L-Lysine Transport Out Via Proton Antiport Reversible, no gene assigned.
- L-Glutamate [extracellular] + L-Aspartate [extracellular] ⇌ L-Glutamate [cytosol] + L-Aspartate [cytosol]. aspartate-glutamate peroxisomal shuttle, no gene assigned.
- L-Threonine [extracellular] ⇌ L-Threonine [cytosol]. L-threonine transport via diffusion (extracellular to periplasm), no gene assigned.
- L-Asparagine [extracellular] ⇌ L-Asparagine [cytosol]. L-asparagine transport via diffusion (extracellular to periplasm), no gene assigned.